indole-3-acetate biosynthesis II in an organism or community that the file does not name
Subsystem of filtered-Reactions.tbl (DriesClose/Validation-PaRMMoSaHN), a genome-scale metabolic model of an organism or community that the file does not name. It holds 9 reactions and 4 genes.

reaction | equation | compartment | EC | gene rule | PMID
Acetamide amidohydrolase | H2O + Acetamide → NH3 + Acetate | cytosol | 3.5.1.4 | MAHDIM_01415 | -
L-Tryptophan:2-oxoglutarate aminotransferase | 2-Oxoglutarate + L-Tryptophan ⇌ L-Glutamate + Indolepyruvate | cytosol | 2.6.1.1, 2.6.1.57, 2.6.1.27 | MAHDIM_00625 or MAHDIM_01400 or MAHDIM_10410 | -
5-Hydroxy-L-tryptophan:2-oxoglutarate aminotransferase | 2-Oxoglutarate + 5-Hydroxy-L-tryptophan ⇌ L-Glutamate + 5-Hydroxyindolepyruvate | cytosol | 2.6.1.1, 2.6.1.57, 2.6.1.27 | MAHDIM_00625 or MAHDIM_01400 or MAHDIM_10410 | -
2-phenylacetamide amidohydrolase | H2O + H+ + 2-Phenylacetamide → NH3 + PACT | cytosol | 3.5.1.4 | MAHDIM_01415 | -
Indole-3-acetamide amidohydrolase | H2O + Indole-3-acetamide → NH3 + Indoleacetate | cytosol | 3.5.1.4 | MAHDIM_01415 | -
4-Guanidinobutanamide amidohydrolase | H2O + 4-Guanidinobutanamide → NH3 + 4-Guanidinobutanoate | cytosol | 3.5.1.4 | MAHDIM_01415 | -
AMID5 | H2O + Acrylamide → NH3 + Acrylate | cytosol | 3.5.1.4 | MAHDIM_01415 | -
Acylamide aminohydrolase | H2O + Benzamide → NH3 + Benzoate | cytosol | 3.5.1.4 | MAHDIM_01415 | -
Monocarboxylic acid amide amidohydrolase | H2O + Monocarboxylic acid amide → NH3 + Carboxylic acid | cytosol | 3.5.1.4 | MAHDIM_01415 | -